Sterol Biosynthesis in an organism or community that the file does not name
Subsystem of wt_unconstrained (babakml/FBA_perturbation), a genome-scale metabolic model of an organism or community that the file does not name. It holds 3 reactions and 4 genes.
The model file names no subsystems; reactions are grouped by the subsystem or pathway that their identifiers have in BiGG, VMH, KEGG or MetaCyc, so a group may be only a fragment of its pathway.

reaction | equation | compartment | EC | gene rule | PMID
phosphomevalonate kinase | ATP + R 5 Phosphomevalonate <=> ADP + R 5 Diphosphomevalonate | cytosol | 2.7.4.2 | EF0902 | -
diphosphomevalonate decarboxylase | R 5 Diphosphomevalonate + ATP <=> CO2 + Isopentenyl diphosphate + Phosphate + ADP | cytosol | 4.1.1.33 | EF0903 | -
Hydroxymethylglutaryl CoA reductase | mev_R + 2 Nicotinamide adenine dinucleotide phosphate + Coenzyme A <=> 2 Nicotinamide adenine dinucleotide phosphate - reduced + Hydroxymethylglutaryl CoA + 2 H+ | cytosol | 1.1.1.34 | EF1364 or EF1363 | -

Genes: EF0902, EF0903, EF1364, EF1363